Organism: Saccharomyces cerevisiae
Category: Metabolic

Summary
The biosynthesis of cardiolipin (CL) begins in the endoplasmic reticulum. Glycerone phosphate interacts with an NADPH resulting in the release of NADP and glycerol 3-phosphate. Glycerol 3-phosphate reacts with glycerol-3-phosphate O-acyltransferase resulting in the release of 1-acyl-sn-glycerol 3-phosphate (lysophosphatidic acid or LysoPA). The resulting compound reacts with an acyl-CoA via lysophosphatidate acyltransferase, resulting in the release of a phosphatidic acid (PA or 1,2-diacyl-sn-glycerol 3-phosphate). Phosphatidic acid is transported to the mitochondrial outer membrane. Once in, it gets transported into the mitochondrial inner membrane. The phosphatidic acid reacts with cytidine triphosphate through a phosphatidate cytidyltransferase resulting in the release of a CDP-diacylglycerol (CDP-DG). The resulting compound reacts with a glycerol 3-phosphate through a CDP-diacylglycerol-glycerol-3-phosphate 3-phosphatidyltransferase resulting in the release of cytidine monophosphate and phosphatidylglycerophosphate (PGP). PGP reacts with phosphatidylglycerophosphatase GEP4 resulting in the release of phosphatidylglycerol (PG). PG reacts with a CDP-DG through a cardiolipin synthase resulting in the release of CL and cytidine monophosphate. Cardiolipin remodelling begins with the removal of an acyl chain to form 1-monolysocardiolipin (1-MLCL) via the lipase Cld1p. This is followed by the enzyme Taz1p transferring an acyl chain from a phospholipid (e.g. phosphatidylcholine) to reform cardiolipin.

Proteins
Glycerol-3-phosphate O-acyltransferase 2 (GPT2, P36148); Glycerol-3-phosphate O-acyltransferase 1 (SCT1, P32784); acyl-CoA:lyso-phospholipid acyltransferase (ALE1, Q08548); Probable 1-acyl-sn-glycerol-3-phosphate acyltransferase (SLC1, P33333); Lipase 4 (TGL4, P36165); Lysophosphatidic acid:oleoyl-CoA acyltransferase 1 (LOA1, Q06508); Lipase 5 (TGL5, Q12043); CDP-diacylglycerol--glycerol-3-phosphate 3-phosphatidyltransferase (PGS1, P25578); Phosphatidate cytidylyltransferase, mitochondrial (TAM41, P53230); Phosphatidylglycerophosphatase GEP4, mitochondrial (GEP4, P38812); Protein UPS1, mitochondrial (UPS1, Q05776); Mitochondrial distribution and morphology protein 34 (MDM34, P53083); Phosphatidate cytidylyltransferase (CDS1, P38221); Mitochondrial distribution and morphology protein 35 (MDM35, O60200); Maintenance of mitochondrial morphology protein 1 (MMM1, P41800); Mitochondrial distribution and morphology protein 10 (MDM10, P18409); Mitochondrial distribution and morphology protein 12 (MDM12, Q92328); Cardiolipin synthase (CMP-forming) (CRD1, Q07560); lipase Cldp1 (CENPK1137D_3078, N1P9W4); transacylase Taz1p (CENPK1137D_1833, N1NWI7)

Metabolites
(2E)-Hexadecenoyl-CoA; 1-MLCL(0:0/14:0/16:0/24:0); 1-palmitoylglycerol 3-phosphate; 2-MLCL(14:0/16:0/24:0/0:0); CDP-DG(10:0/14:0); CDP-DG(16:0/24:0); CL(10:0/14:0/16:0/24:0); Coenzyme A; Cytidine monophosphate; Cytidine triphosphate; Glycerol 3-phosphate; Glycerone phosphate; Hydrogen Ion; NADP; NADPH; PA(10:0/14:0); PG(16:0/16:0); PGP(16:0/16:0); Palmityl-CoA; Phosphate; Pyrophosphate; Water

Steps
1. Hydrogen Ion + Glycerone phosphate + NADPH => NADP + Glycerol 3-phosphate
2. (2E)-Hexadecenoyl-CoA + Glycerol 3-phosphate => Coenzyme A + 1-palmitoylglycerol 3-phosphate; enzyme: Glycerol-3-phosphate O-acyltransferase (GPT2, SCT1)
3. Palmityl-CoA + 1-palmitoylglycerol 3-phosphate => Coenzyme A + PA(10:0/14:0); enzyme: oleoyl-CoA: lysophosphatidate acyltransferase (LOA1, ALE1, TGL4, SLC1, TGL5)
4. Transport: PA(10:0/14:0) [Mitochondrial Outer Membrane] => PA(10:0/14:0) [Inner Membrane]; transporter: Ups1/Mdm35p heterodimer (UPS1, MDM35)
5. Transport: PA(10:0/14:0) [Endoplasmic Reticulum] => PA(10:0/14:0) [Mitochondrial Outer Membrane]; transporter: ERMES COMPLEX (MMM1, MDM12, MDM10, MDM34)
6. PA(10:0/14:0) + Cytidine triphosphate + Hydrogen Ion => CDP-DG(10:0/14:0) + Pyrophosphate; enzyme: Phosphatidate cytidylyltransferase (CDS1, TAM41); EC 2.7.7.41
7. CDP-DG(10:0/14:0) + Glycerol 3-phosphate => Cytidine monophosphate + PGP(16:0/16:0) + Hydrogen Ion; enzyme: CDP-diacylglycerol--glycerol-3-phosphate 3-phosphatidyltransferase (PGS1); EC 2.7.8.5
8. Water + PGP(16:0/16:0) => PG(16:0/16:0) + Phosphate; enzyme: Phosphatidylglycerophosphatase GEP4, mitochondrial (GEP4); EC 3.1.3.27
9. PG(16:0/16:0) + CDP-DG(16:0/24:0) => Cytidine monophosphate + CL(10:0/14:0/16:0/24:0) + Hydrogen Ion; enzyme: Cardiolipin synthase (CMP-forming) (CRD1); EC 2.7.8.41
10. CL(10:0/14:0/16:0/24:0) => CL(10:0/14:0/16:0/24:0) (the change is not specified)
11. CL(10:0/14:0/16:0/24:0) => 1-MLCL(0:0/14:0/16:0/24:0); enzyme: lipase Cldp1 (CENPK1137D_3078)
12. 1-MLCL(0:0/14:0/16:0/24:0) => 2-MLCL(14:0/16:0/24:0/0:0)
13. 2-MLCL(14:0/16:0/24:0/0:0) => 2-MLCL(14:0/16:0/24:0/0:0) (the change is not specified)
14. 2-MLCL(14:0/16:0/24:0/0:0) => CL(10:0/14:0/16:0/24:0); enzyme: transacylase Taz1p (CENPK1137D_1833)

Pathway: Cardiolipin Biosynthesis CL(10:0/14:0/16:0/24:0) (SMP0003291, PW004089)